A KEGG organism pathway
Organism: Bacillus subtilis subsp. subtilis JH642 (Prokaryotes > Bacteria > Bacilli > Bacillus)
Genes are placed on KEGG's reference pathway by orthology. The organism may not use every step.

## Reaction sequence 1
(1) beta-D-Glucose 6-phosphate => D-Glucono-1,5-lactone 6-phosphate. beta-D-Glucose 6-phosphate + NADP+ <=> D-Glucono-1,5-lactone 6-phosphate + NADPH + H+ (R02736, EC 1.1.1.363, 1.1.1.49). Catalysed by glucose-6-phosphate 1-dehydrogenase: zwf (BSUA_02558). Alternatively: beta-D-Glucose 6-phosphate + NAD+ <=> D-Glucono-1,5-lactone 6-phosphate + NADH + H+ (R10907, EC 1.1.1.363). Catalysed by glucose-6-phosphate 1-dehydrogenase: zwf.
(2) D-Glucono-1,5-lactone 6-phosphate => 6-Phospho-D-gluconate. D-Glucono-1,5-lactone 6-phosphate + H2O <=> 6-Phospho-D-gluconate (R02035, EC 3.1.1.31). Catalysed by 6-phosphogluconolactonase: ykgB (BSUA_01418).
(3) 6-Phospho-D-gluconate => D-Ribulose 5-phosphate. 6-Phospho-D-gluconate + NADP+ <=> D-Ribulose 5-phosphate + CO2 + NADPH + H+ (R01528, EC 1.1.1.44). Catalysed by 6-phosphogluconate dehydrogenase: gndA (BSUA_02559), yqeC (BSUA_02751), gntZ (BSUA_04251). Alternatively: 6-Phospho-D-gluconate + NAD+ <=> D-Ribulose 5-phosphate + CO2 + NADH + H+ (R10221, EC 1.1.1.343). Catalysed by 6-phosphogluconate dehydrogenase: gndA, yqeC, gntZ.
(4) D-Ribulose 5-phosphate <=> D-Xylulose 5-phosphate (R01529, EC 5.1.3.1). Catalysed by ribulose-phosphate 3-epimerase: rpe (BSUA_01710).
(5) From the product of step 3: D-Ribulose 5-phosphate <=> D-Ribose 5-phosphate. D-Ribose 5-phosphate <=> D-Ribulose 5-phosphate (R01056, EC 5.3.1.6). Catalysed by ribose 5-phosphate isomerase B: ywlF (BSUA_03927).
(6) D-Ribose 5-phosphate + D-Xylulose 5-phosphate <=> Sedoheptulose 7-phosphate + D-Glyceraldehyde 3-phosphate. Sedoheptulose 7-phosphate + D-Glyceraldehyde 3-phosphate <=> D-Ribose 5-phosphate + D-Xylulose 5-phosphate (R01641, EC 2.2.1.1). Catalysed by transketolase: tkt (BSUA_01925).
(7) Sedoheptulose 7-phosphate + D-Glyceraldehyde 3-phosphate <=> D-Erythrose 4-phosphate + D-Fructose 6-phosphate (R08575, EC 2.2.1.2). Catalysed by transaldolase: tal (BSUA_03946).
(8) D-Erythrose 4-phosphate + D-Xylulose 5-phosphate <=> D-Fructose 6-phosphate + D-Glyceraldehyde 3-phosphate. D-Fructose 6-phosphate + D-Glyceraldehyde 3-phosphate <=> D-Erythrose 4-phosphate + D-Xylulose 5-phosphate (R01067, EC 2.2.1.1). Catalysed by transketolase: tkt.
(9) D-Fructose 6-phosphate <=> alpha-D-Glucose 6-phosphate. alpha-D-Glucose 6-phosphate <=> D-Fructose 6-phosphate (R13199, EC 5.3.1.9). Catalysed by glucose-6-phosphate isomerase: pgi (BSUA_03353).
(10) alpha-D-Glucose 6-phosphate <=> beta-D-Glucose 6-phosphate (R02739, EC 5.3.1.9). Catalysed by glucose-6-phosphate isomerase: pgi.

## Reaction sequence 2
(1) alpha-D-Glucose => alpha-D-Glucose 6-phosphate. ATP + alpha-D-Glucose <=> ADP + alpha-D-Glucose 6-phosphate (R01786, EC 2.7.1.2). Catalysed by glucokinase: glcK (BSUA_02662).
(2) alpha-D-Glucose 6-phosphate <=> D-Fructose 6-phosphate. Reaction R13199 (pgi), as in step 9 of reaction sequence 1.
(3) D-Fructose 6-phosphate => D-Fructose 1,6-bisphosphate. ATP + D-Fructose 6-phosphate <=> ADP + D-Fructose 1,6-bisphosphate (R00756, EC 2.7.1.11). Catalysed by 6-phosphofructokinase 1: pfkA (BSUA_03107).
(4) D-Fructose 1,6-bisphosphate <=> Glycerone phosphate + D-Glyceraldehyde 3-phosphate (R01068, EC 4.1.2.13). Catalysed by fructose-bisphosphate aldolase, class II: fbaA (BSUA_03947).
(5) Glycerone phosphate <=> D-Glyceraldehyde 3-phosphate. D-Glyceraldehyde 3-phosphate <=> Glycerone phosphate (R01015, EC 5.3.1.1). Catalysed by triosephosphate isomerase (TIM): tpiA (BSUA_03620).
(6) D-Glyceraldehyde 3-phosphate <=> 3-Phospho-D-glyceroyl phosphate. D-Glyceraldehyde 3-phosphate + Orthophosphate + NAD+ <=> 3-Phospho-D-glyceroyl phosphate + NADH + H+ (R01061, EC 1.2.1.12, 1.2.1.59). Catalysed by glyceraldehyde 3-phosphate dehydrogenase (phosphorylating): gapA (BSUA_03622); glyceraldehyde-3-phosphate dehydrogenase (NAD(P)+) (phosphorylating): gapB (BSUA_03090). Alternatively: D-Glyceraldehyde 3-phosphate + Orthophosphate + NADP+ <=> 3-Phospho-D-glyceroyl phosphate + NADPH + H+ (R01063, EC 1.2.1.59). Catalysed by glyceraldehyde-3-phosphate dehydrogenase (NAD(P)+) (phosphorylating): gapB.
(7) 3-Phospho-D-glyceroyl phosphate <=> 3-Phospho-D-glycerate. ATP + 3-Phospho-D-glycerate <=> ADP + 3-Phospho-D-glyceroyl phosphate (R01512, EC 2.7.2.3). Catalysed by phosphoglycerate kinase: pgk (BSUA_03621).
(8) 3-Phospho-D-glycerate <=> 2-Phospho-D-glycerate. 2-Phospho-D-glycerate <=> 3-Phospho-D-glycerate (R01518, EC 5.4.2.12). Catalysed by 2,3-bisphosphoglycerate-independent phosphoglycerate mutase: pgm (BSUA_03619).
(9) 2-Phospho-D-glycerate <=> Phosphoenolpyruvate. 2-Phospho-D-glycerate <=> Phosphoenolpyruvate + H2O (R00658, EC 4.2.1.11). Catalysed by enolase 1/2/3: eno (BSUA_03618).
(10) Phosphoenolpyruvate => Pyruvate. ATP + Pyruvate <=> ADP + Phosphoenolpyruvate (R00200, EC 2.7.1.40). Catalysed by pyruvate kinase: pyk (BSUA_03106).

## Reaction sequence 3
(1) Acetyl-CoA + Oxaloacetate <=> Citrate. Citrate + CoA <=> Acetyl-CoA + H2O + Oxaloacetate (R00351, EC 2.3.3.1, 2.3.3.5). Catalysed by citrate synthase: citA (BSUA_01039), mmgD (BSUA_02588), citZ (BSUA_03102).
(2) Citrate => Isocitrate. Citrate <=> cis-Aconitate + H2O (R01325, EC 4.2.1.3). Catalysed by aconitate hydratase: citB (BSUA_01936). Then: Isocitrate <=> cis-Aconitate + H2O (R01900, EC 4.2.1.3). Catalysed by aconitate hydratase: citB. Alternatively: Citrate <=> Isocitrate (R01324, EC 4.2.1.3). Catalysed by aconitate hydratase: citB.
(3) Isocitrate => 2-Oxoglutarate. Isocitrate + NADP+ <=> Oxalosuccinate + NADPH + H+ (R01899, EC 1.1.1.42). Catalysed by isocitrate dehydrogenase: icd (BSUA_03101). Then: Oxalosuccinate <=> 2-Oxoglutarate + CO2 (R00268, EC 1.1.1.42). Catalysed by isocitrate dehydrogenase: icd. Alternatively: Isocitrate + NADP+ <=> 2-Oxoglutarate + CO2 + NADPH + H+ (R00267, EC 1.1.1.42). Catalysed by isocitrate dehydrogenase: icd.
(4) 2-Oxoglutarate + Enzyme N6-(lipoyl)lysine => [Dihydrolipoyllysine-residue succinyltransferase] S-succinyldihydrolipoyllysine. 2-Oxoglutarate + Thiamin diphosphate <=> 3-Carboxy-1-hydroxypropyl-ThPP + CO2 (R00621, EC 1.2.4.2). Catalysed by 2-oxoglutarate dehydrogenase E1 component: odhA (BSUA_02084). Then: 3-Carboxy-1-hydroxypropyl-ThPP + Enzyme N6-(lipoyl)lysine <=> [Dihydrolipoyllysine-residue succinyltransferase] S-succinyldihydrolipoyllysine + Thiamin diphosphate (R03316, EC 1.2.4.2). Catalysed by 2-oxoglutarate dehydrogenase E1 component: odhA. Alternatively: 2-Oxoglutarate + Enzyme N6-(lipoyl)lysine <=> [Dihydrolipoyllysine-residue succinyltransferase] S-succinyldihydrolipoyllysine + CO2 (R01700, EC 1.2.4.2). Catalysed by 2-oxoglutarate dehydrogenase E1 component: odhA.
(5) [Dihydrolipoyllysine-residue succinyltransferase] S-succinyldihydrolipoyllysine => Succinyl-CoA + Enzyme N6-(dihydrolipoyl)lysine. Succinyl-CoA + Enzyme N6-(dihydrolipoyl)lysine <=> CoA + [Dihydrolipoyllysine-residue succinyltransferase] S-succinyldihydrolipoyllysine (R02570, EC 2.3.1.61). Catalysed by 2-oxoglutarate dehydrogenase E2 component (dihydrolipoamide succinyltransferase): odhB (BSUA_02083).
(6) Enzyme N6-(dihydrolipoyl)lysine => Enzyme N6-(lipoyl)lysine. Enzyme N6-(dihydrolipoyl)lysine + NAD+ <=> Enzyme N6-(lipoyl)lysine + NADH + H+ (R07618, EC 1.8.1.4). Catalysed by dihydrolipoyl dehydrogenase: acoL (BSUA_00884), pdhD (BSUA_01589), lpdV (BSUA_02580).
(7) Succinyl-CoA <=> Succinate. ATP + Succinate + CoA <=> ADP + Orthophosphate + Succinyl-CoA (R00405, EC 6.2.1.5). Catalysed by succinyl-CoA synthetase alpha subunit: sucD (BSUA_01741); succinyl-CoA synthetase beta subunit: sucC (BSUA_01740).
(8) Succinate <=> Fumarate. Quinone + Succinate <=> Hydroquinone + Fumarate (R02164, EC 1.3.5.1). Catalysed by succinate dehydrogenase flavoprotein subunit: sdhA (BSUA_03032); succinate dehydrogenase iron-sulfur subunit: sdhB (BSUA_03031); succinate dehydrogenase cytochrome b subunit: sdhC (BSUA_03033).
(9) Fumarate <=> (S)-Malate. (S)-Malate <=> Fumarate + H2O (R01082, EC 4.2.1.2). Catalysed by fumarate hydratase, class II: fumC (BSUA_03528).
(10) (S)-Malate <=> Oxaloacetate. (S)-Malate + NAD+ <=> Oxaloacetate + NADH + H+ (R00342, EC 1.1.1.37). Catalysed by malate dehydrogenase: mdh (BSUA_03100).

## Reaction sequence 4 (genes listed for only part of it)
(1) Oxaloacetate + Propanoyl-CoA <=> 2-Methylcitrate. 2-Methylcitrate + CoA <=> Propanoyl-CoA + Oxaloacetate + H2O (R00931, EC 2.3.3.5). Catalysed by 2-methylcitrate synthase: citZ.
(2) 2-Methylcitrate => 2-Methyl-trans-aconitate. Reaction R11263. No gene is listed for this step.
(3) 2-Methyl-trans-aconitate => (Z)-But-2-ene-1,2,3-tricarboxylate. Reaction R11264. No gene is listed for this step.
  Alternative to steps 2-3: 2-Methylcitrate => (Z)-But-2-ene-1,2,3-tricarboxylate. 2-Methylcitrate <=> (Z)-But-2-ene-1,2,3-tricarboxylate + H2O (R04424, EC 4.2.1.79). Catalysed by 2-methylcitrate dehydratase: prpD (BSUA_02587).
(4) (Z)-But-2-ene-1,2,3-tricarboxylate <=> (2S,3R)-3-Hydroxybutane-1,2,3-tricarboxylate. (2S,3R)-3-Hydroxybutane-1,2,3-tricarboxylate <=> (Z)-But-2-ene-1,2,3-tricarboxylate + H2O (R04425, EC 4.2.1.99). Catalysed by aconitate hydratase A / 2-methylisocitrate dehydratase: citB.
(5) (2S,3R)-3-Hydroxybutane-1,2,3-tricarboxylate <=> Succinate. (2S,3R)-3-Hydroxybutane-1,2,3-tricarboxylate <=> Pyruvate + Succinate (R00409, EC 4.1.3.30). Catalysed by methylisocitrate lyase: prpB (BSUA_02586).
(6) Succinate <=> Fumarate. Reaction R02164 (sdhA, sdhB, sdhC), as in step 8 of reaction sequence 3.
(7) Fumarate <=> (S)-Malate. Reaction R01082 (fumC), as in step 9 of reaction sequence 3.
(8) (S)-Malate <=> Oxaloacetate. Reaction R00342 (mdh), as in step 10 of reaction sequence 3.

## Reaction sequence 5
(1) D-Ribulose 5-phosphate + Formaldehyde <=> D-arabino-Hex-3-ulose 6-phosphate (R05338, EC 4.1.2.43). Catalysed by 3-hexulose-6-phosphate synthase: hxlA (BSUA_00396).
(2) D-arabino-Hex-3-ulose 6-phosphate <=> D-Fructose 6-phosphate (R05339, EC 5.3.1.27). Catalysed by 6-phospho-3-hexuloisomerase: hxlB (BSUA_00395).
(3) D-Fructose 6-phosphate => D-Fructose 1,6-bisphosphate. Reaction R00756 (pfkA), as in step 3 of reaction sequence 2.
(4) D-Fructose 1,6-bisphosphate <=> D-Glyceraldehyde 3-phosphate. Reaction R01068 (fbaA), as in step 4 of reaction sequence 2.

## Reaction sequence 6
(1) Glycine + Lipoylprotein <=> [Protein]-S8-aminomethyldihydrolipoyllysine + CO2 (R03425, EC 1.4.4.2). Catalysed by glycine cleavage system P protein (glycine dehydrogenase) subunit 1: gcvPA (BSUA_02631); glycine cleavage system P protein (glycine dehydrogenase) subunit 2: gcvPB (BSUA_02630).
(2) [Protein]-S8-aminomethyldihydrolipoyllysine + Tetrahydrofolate <=> Dihydrolipoylprotein + 5,10-Methylenetetrahydrofolate + Ammonia (R04125, EC 2.1.2.10). Catalysed by glycine cleavage system T protein (aminomethyltransferase): gcvT (BSUA_02632).
(3) Dihydrolipoylprotein => Lipoylprotein. Dihydrolipoylprotein + NAD+ <=> Lipoylprotein + NADH + H+ (R03815, EC 1.8.1.4). Catalysed by dihydrolipoyl dehydrogenase: acoL, pdhD, lpdV.
(4) From the substrate of step 2: Glycine + Tetrahydrofolate => Ammonia + 5,10-Methylenetetrahydrofolate. Glycine + Tetrahydrofolate + NAD+ <=> 5,10-Methylenetetrahydrofolate + Ammonia + CO2 + NADH + H+ (R01221, EC 1.4.1.27). Catalysed by glycine cleavage system P protein (glycine dehydrogenase) subunit 1: gcvPA; glycine cleavage system P protein (glycine dehydrogenase) subunit 2: gcvPB; dihydrolipoyl dehydrogenase: acoL, pdhD, lpdV; glycine cleavage system T protein (aminomethyltransferase): gcvT; glycine cleavage system H protein: yusH (BSUA_03501).

## Reaction sequence 7
(1) 3-Phospho-D-glycerate => 3-Phosphonooxypyruvate. 3-Phospho-D-glycerate + NAD+ <=> 3-Phosphonooxypyruvate + NADH + H+ (R01513, EC 1.1.1.95). Catalysed by D-3-phosphoglycerate dehydrogenase / 2-oxoglutarate reductase: yoaD (BSUA_01995), serA (BSUA_02476).
(2) 3-Phosphonooxypyruvate => O-Phospho-L-serine. O-Phospho-L-serine + 2-Oxoglutarate <=> 3-Phosphonooxypyruvate + L-Glutamate (R04173, EC 2.6.1.52). Catalysed by phosphoserine aminotransferase: serC (BSUA_01099).
(3) O-Phospho-L-serine => L-Serine. O-Phospho-L-serine + H2O <=> L-Serine + Orthophosphate (R00582, EC 3.1.3.3). Catalysed by phosphoserine phosphatase: ysaA (BSUA_03082).

## Reaction sequence 8
(1) L-Serine => O-Acetyl-L-serine. L-Serine + Acetyl-CoA <=> O-Acetyl-L-serine + CoA (R00586, EC 2.3.1.30). Catalysed by serine O-acetyltransferase: cysE (BSUA_00121).
(2) O-Acetyl-L-serine + Hydrogen sulfide => L-Cysteine. O-Acetyl-L-serine + Hydrogen sulfide <=> L-Cysteine + Acetate (R00897, EC 2.5.1.47). Catalysed by cysteine synthase: cysK (BSUA_00086), ytkP (BSUA_03188).

## Reaction sequence 9
(1) Acetyl-CoA <=> Acetyl phosphate. Acetyl-CoA + Orthophosphate <=> CoA + Acetyl phosphate (R00230, EC 2.3.1.8). Catalysed by phosphate acetyltransferase: pta (BSUA_04002).
(2) Acetyl phosphate <=> Acetate. ATP + Acetate <=> ADP + Acetyl phosphate (R00315, EC 2.7.2.1). Catalysed by acetate kinase: ackA (BSUA_03137).

## Reaction sequence 10 (genes listed for only part of it)
(1) CO2 + D-Ribulose 1,5-bisphosphate => 3-Phospho-D-glycerate. Reaction R00024. No gene is listed for this step.
(2) 3-Phospho-D-glycerate <=> 3-Phospho-D-glyceroyl phosphate. Reaction R01512 (pgk), as in step 7 of reaction sequence 2.
(3) 3-Phospho-D-glyceroyl phosphate <=> D-Glyceraldehyde 3-phosphate. Reaction R01061 (gapA, gapB), as in step 6 of reaction sequence 2. Alternatively: Reaction R01063 (gapB), as in step 6 of reaction sequence 2.
(4) D-Glyceraldehyde 3-phosphate <=> Glycerone phosphate. Reaction R01015 (tpiA), as in step 5 of reaction sequence 2.
(5) D-Glyceraldehyde 3-phosphate + Glycerone phosphate <=> D-Fructose 1,6-bisphosphate. Reaction R01068 (fbaA), as in step 4 of reaction sequence 2.
(6) D-Fructose 1,6-bisphosphate => D-Fructose 6-phosphate. D-Fructose 1,6-bisphosphate + H2O <=> D-Fructose 6-phosphate + Orthophosphate (R00762, EC 3.1.3.11). Catalysed by fructose-1,6-bisphosphatase II: glpX (BSUA_03944).
(7) D-Fructose 6-phosphate + D-Glyceraldehyde 3-phosphate <=> D-Erythrose 4-phosphate + D-Xylulose 5-phosphate. Reaction R01067 (tkt), as in step 8 of reaction sequence 1.
(8) D-Erythrose 4-phosphate + Glycerone phosphate => Sedoheptulose 1,7-bisphosphate. Sedoheptulose 1,7-bisphosphate <=> Glycerone phosphate + D-Erythrose 4-phosphate (R01829, EC 4.1.2.13). Catalysed by fructose-bisphosphate aldolase, class II: fbaA.
(9) From the product of step 7: D-Erythrose 4-phosphate + D-Fructose 6-phosphate <=> Sedoheptulose 7-phosphate + D-Glyceraldehyde 3-phosphate. Reaction R08575 (tal), as in step 7 of reaction sequence 1.
(10) From the product of step 8: Sedoheptulose 1,7-bisphosphate => Sedoheptulose 7-phosphate. Reaction R01845. No gene is listed for this step.
(11) Sedoheptulose 7-phosphate + D-Glyceraldehyde 3-phosphate <=> D-Ribose 5-phosphate + D-Xylulose 5-phosphate. Reaction R01641 (tkt), as in step 6 of reaction sequence 1.
(12) D-Ribose 5-phosphate <=> D-Ribulose 5-phosphate. Reaction R01056 (ywlF), as in step 5 of reaction sequence 1.
(13) From the product of step 11: D-Xylulose 5-phosphate <=> D-Ribulose 5-phosphate. Reaction R01529 (rpe), as in step 4 of reaction sequence 1.
(14) D-Ribulose 5-phosphate => D-Ribulose 1,5-bisphosphate. Reaction R01523. No gene is listed for this step.

## Reaction sequence 11 (genes listed for only part of it)
(1) D-Gluconic acid => 2-Dehydro-3-deoxy-D-gluconate. Reaction R01538. No gene is listed for this step.
(2) 2-Dehydro-3-deoxy-D-gluconate => 2-Dehydro-3-deoxy-6-phospho-D-gluconate. ATP + 2-Dehydro-3-deoxy-D-gluconate <=> ADP + 2-Dehydro-3-deoxy-6-phospho-D-gluconate (R01541, EC 2.7.1.45). Catalysed by 2-dehydro-3-deoxygluconokinase: kdgK (BSUA_02377).
(3) 2-Dehydro-3-deoxy-6-phospho-D-gluconate <=> D-Glyceraldehyde 3-phosphate + Pyruvate (R05605, EC 4.1.2.14). Catalysed by 2-dehydro-3-deoxyphosphogluconate aldolase / (4S)-4-hydroxy-2-oxoglutarate aldolase: kdgA (BSUA_02376).
(4) D-Glyceraldehyde 3-phosphate <=> 3-Phospho-D-glyceroyl phosphate. Reaction R01061 (gapA, gapB), as in step 6 of reaction sequence 2. Alternatively: Reaction R01063 (gapB), as in step 6 of reaction sequence 2.
(5) 3-Phospho-D-glyceroyl phosphate <=> 3-Phospho-D-glycerate. Reaction R01512 (pgk), as in step 7 of reaction sequence 2.

## Further reactions
  Acetyl-CoA => Malonyl-CoA. ATP + Acetyl-CoA + HCO3- <=> ADP + Orthophosphate + Malonyl-CoA (R00742, EC 6.4.1.2). Catalysed by acetyl-CoA carboxylase, biotin carboxylase subunit: yngHA (BSUA_01963), accC (BSUA_02609); acetyl-CoA carboxylase carboxyl transferase subunit alpha: accA (BSUA_03108); acetyl-CoA carboxylase carboxyl transferase subunit beta: accD (BSUA_03109); acetyl-CoA carboxylase biotin carboxyl carrier protein: yngHB (BSUA_01962), accB (BSUA_02610).
  Propanoyl-CoA => (S)-Methylmalonyl-CoA. ATP + Propanoyl-CoA + HCO3- <=> ADP + Orthophosphate + (S)-Methylmalonyl-CoA (R01859, EC 6.4.1.3). Catalysed by propionyl-CoA carboxylase beta subunit: yqjD (BSUA_02565).
  (S)-Methylmalonyl-CoA => (R)-Methylmalonyl-CoA. (R)-Methylmalonyl-CoA <=> (S)-Methylmalonyl-CoA (R02765, EC 5.1.99.1). Catalysed by methylmalonyl-CoA/ethylmalonyl-CoA epimerase: yqjC (BSUA_02566).
  Crotonoyl-CoA <=> (S)-3-Hydroxybutanoyl-CoA. (S)-3-Hydroxybutanoyl-CoA <=> Crotonoyl-CoA + H2O (R03026, EC 4.2.1.150). Catalysed by short-chain-enoyl-CoA hydratase: yngF (BSUA_01960).
  (S)-3-Hydroxybutanoyl-CoA <=> Acetoacetyl-CoA. (S)-3-Hydroxybutanoyl-CoA + NAD+ <=> Acetoacetyl-CoA + NADH + H+ (R01975, EC 1.1.1.35). Catalysed by 3-hydroxyacyl-CoA dehydrogenase: fadN (BSUA_03505).
  Acetoacetyl-CoA <=> Acetyl-CoA. 2 Acetyl-CoA <=> CoA + Acetoacetyl-CoA (R00238, EC 2.3.1.9). Catalysed by acetyl-CoA C-acetyltransferase: yhfS (BSUA_01132), mmgA (BSUA_02591).
  (2S)-Ethylmalonyl-CoA <=> (2R)-Ethylmalonyl-CoA (R09979, EC 5.1.99.1). Catalysed by methylmalonyl-CoA/ethylmalonyl-CoA epimerase: yqjC.
  Pyruvate => Oxaloacetate. ATP + Pyruvate + HCO3- <=> ADP + Orthophosphate + Oxaloacetate (R00344, EC 6.4.1.1). Catalysed by pyruvate carboxylase: pycA (BSUA_01615).
  Hydrogen peroxide => Oxygen. 2 Hydrogen peroxide <=> Oxygen + 2 H2O (R00009, EC 1.11.1.6). Catalysed by catalase: katA (BSUA_00976), katX (BSUA_04102), katE (BSUA_04145).
  Glycine => L-Serine. 5,10-Methylenetetrahydrofolate + Glycine + H2O <=> Tetrahydrofolate + L-Serine (R00945, EC 2.1.2.1). Catalysed by glycine hydroxymethyltransferase: glyA (BSUA_03925).
  (S)-Malate <=> Pyruvate. (S)-Malate + NAD+ <=> Pyruvate + CO2 + NADH + H+ (R00214, EC 1.1.1.38). Catalysed by malate dehydrogenase (oxaloacetate-decarboxylating): mleA (BSUA_02527), ytsJ (BSUA_03110), malS (BSUA_03179), maeA (BSUA_03940).
  Acetate => Acetyl-CoA. ATP + Acetate + CoA <=> AMP + Diphosphate + Acetyl-CoA (R00235, EC 6.2.1.1). Catalysed by acetyl-CoA synthetase: ytcI (BSUA_03146), acsA (BSUA_03160).
  10-Formyltetrahydrofolate => 5,10-Methenyltetrahydrofolate. 5,10-Methenyltetrahydrofolate + H2O <=> 10-Formyltetrahydrofolate + H+ (R01655, EC 3.5.4.9). Catalysed by methylenetetrahydrofolate dehydrogenase (NADP+) / methenyltetrahydrofolate cyclohydrolase: folD (BSUA_02606).
  5,10-Methenyltetrahydrofolate => 5,10-Methylenetetrahydrofolate. 5,10-Methylenetetrahydrofolate + NADP+ <=> 5,10-Methenyltetrahydrofolate + NADPH (R01220, EC 1.5.1.5). Catalysed by methylenetetrahydrofolate dehydrogenase (NADP+) / methenyltetrahydrofolate cyclohydrolase: folD.
  Propanoyl-CoA => Propenoyl-CoA. Electron-transferring flavoprotein + Propanoyl-CoA <=> Reduced electron-transferring flavoprotein + Propenoyl-CoA (R04432, EC 1.3.8.1). Catalysed by butyryl-CoA dehydrogenase: acdA (BSUA_03952).
  3-Oxopropanoate => Acetyl-CoA. 3-Oxopropanoate + CoA + NAD+ <=> Acetyl-CoA + CO2 + NADH + H+ (R00705, EC 1.2.1.18, 1.2.1.27). Catalysed by malonate-semialdehyde dehydrogenase (acetylating) / methylmalonate-semialdehyde dehydrogenase: mmsA (BSUA_04218).
  3-Oxopropanoate => Acetyl-CoA. 3-Oxopropanoate + CoA + NADP+ <=> Acetyl-CoA + CO2 + NADPH + H+ (R00706, EC 1.2.1.18). Catalysed by malonate-semialdehyde dehydrogenase (acetylating) / methylmalonate-semialdehyde dehydrogenase: mmsA.
  Oxaloacetate => Phosphoenolpyruvate. ATP + Oxaloacetate <=> ADP + Phosphoenolpyruvate + CO2 (R00341, EC 4.1.1.49). Catalysed by phosphoenolpyruvate carboxykinase (ATP): pckA (BSUA_03246).
  D-Ribose 5-phosphate <=> 5-Phospho-alpha-D-ribose 1-diphosphate. ATP + D-Ribose 5-phosphate <=> AMP + 5-Phospho-alpha-D-ribose 1-diphosphate (R01049, EC 2.7.6.1). Catalysed by ribose-phosphate pyrophosphokinase: prs (BSUA_00062).
  Pyruvate => Acetyl-CoA. Pyruvate + CoA + NAD+ <=> Acetyl-CoA + CO2 + NADH + H+ (R00209, EC 1.2.1.104). Catalysed by pyruvate dehydrogenase E1 component subunit alpha: pdhA (BSUA_01586); pyruvate dehydrogenase E1 component subunit beta: pdhB (BSUA_01587); dihydrolipoyl dehydrogenase: acoL, pdhD, lpdV; pyruvate dehydrogenase E2 component (dihydrolipoyllysine-residue acetyltransferase): acoC (BSUA_00883), pdhC (BSUA_01588).
  Butanoyl-CoA => Crotonoyl-CoA. Butanoyl-CoA + FAD <=> FADH2 + Crotonoyl-CoA (R01175, EC 1.3.8.1). Catalysed by butyryl-CoA dehydrogenase: acdA.
  (S)-3-Hydroxybutanoyl-CoA <=> Acetoacetyl-CoA. (S)-3-Hydroxybutanoyl-CoA + NADP+ <=> Acetoacetyl-CoA + NADPH + H+ (R01976, EC 1.1.1.157). Catalysed by 3-hydroxybutyryl-CoA dehydrogenase: mmgB (BSUA_02590).
  2-Oxoglutarate => Succinyl-CoA. 2-Oxoglutarate + CoA + NAD+ <=> Succinyl-CoA + CO2 + NADH + H+ (R08549, EC 1.2.1.105). Catalysed by 2-oxoglutarate dehydrogenase E1 component: odhA; dihydrolipoyl dehydrogenase: acoL, pdhD, lpdV; 2-oxoglutarate dehydrogenase E2 component (dihydrolipoamide succinyltransferase): odhB.
  alpha-D-Glucose 6-phosphate <=> beta-D-Fructose 6-phosphate (R02740, EC 5.3.1.9). Catalysed by glucose-6-phosphate isomerase: pgi.
  L-Serine => Ammonia + Pyruvate. L-Serine <=> Pyruvate + Ammonia (R00220, EC 4.3.1.17, 4.3.1.19). Catalysed by L-serine dehydratase: sdaAB (BSUA_01716), sdaAA (BSUA_01717); threonine dehydratase: ilvA (BSUA_02342).
  Formate => CO2. Formate + NAD+ <=> H+ + CO2 + NADH (R00519, EC 1.17.1.9). Catalysed by formate dehydrogenase major subunit: yjgC (BSUA_01324), yrhE (BSUA_02904).
  D-Gluconic acid => 6-Phospho-D-gluconate. ATP + D-Gluconic acid <=> ADP + 6-Phospho-D-gluconate (R01737, EC 2.7.1.12). Catalysed by gluconokinase: gntK (BSUA_04249).
  Formaldehyde => Formate. Formaldehyde + NAD+ + H2O <=> Formate + NADH + H+ (R00604, EC 1.2.1.46). Catalysed by glutathione-independent formaldehyde dehydrogenase: yycR (BSUA_04271).
  Formaldehyde => Formate. S-(Hydroxymethyl)glutathione + NAD+ <=> S-Formylglutathione + NADH + H+ (R06983, EC 1.1.1.284). Catalysed by S-(hydroxymethyl)glutathione dehydrogenase / alcohol dehydrogenase: adhB (BSUA_02878).
  Links beta-D-Glucose and D-Glucono-1,5-lactone. beta-D-Glucose + NAD+ <=> D-Glucono-1,5-lactone + NADH + H+ (R01520, EC 1.1.1.47). Catalysed by glucose 1-dehydrogenase: ycdF (BSUA_00332), gdh (BSUA_00444).
  Links beta-D-Glucose and D-Glucono-1,5-lactone. beta-D-Glucose + NADP+ <=> D-Glucono-1,5-lactone + NADPH + H+ (R01521, EC 1.1.1.47). Catalysed by glucose 1-dehydrogenase: ycdF, gdh.

The pathway described above: Carbon metabolism - Bacillus subtilis subsp. subtilis JH642
KEGG pathway bsul01200
Class: Pathway map

## Modules complete in this genome
  Serine biosynthesis, glycerate-3P => serine (M00020)
  Cysteine biosynthesis, serine => cysteine (M00021)
  Formaldehyde assimilation, ribulose monophosphate pathway (M00345)
  Citrate cycle, first carbon oxidation, oxaloacetate => 2-oxoglutarate (M00010)
  Citrate cycle, second carbon oxidation, 2-oxoglutarate => oxaloacetate (M00011)
  Glycolysis, core module involving three-carbon compounds (M00002)
  Pentose phosphate pathway (Pentose phosphate cycle) (M00004)
  PRPP biosynthesis, ribose-5P => PRPP (M00005)
  Pentose phosphate pathway, oxidative phase, glucose-6P => ribulose-5P (M00006)
  Glycolysis (Embden-Meyerhof pathway), glucose => pyruvate (M00001)
  Pentose phosphate pathway, non-oxidative phase, fructose-6P => ribose-5P (M00007)
  Citrate cycle (TCA cycle, Krebs cycle) (M00009)
  Glycine cleavage system (M00621)
  Phosphate acetyltransferase-acetate kinase pathway, acetyl-CoA => acetate (M00579)
  Pyruvate oxidation, pyruvate => acetyl-CoA (M00307)
  Methylcitrate cycle (M00982)
